GCA_036503815.1 (dienerlab/2026_strain_course): UTP and CTP dephosphorylation I
Organism: an organism or community that the file does not name
32 reactions and 18 genes.

1. ATP phosphohydrolase (protein-secreting), EC 7.6.2.2
   H2O + ATP => Phosphate + H+ + ADP  (cytosol)
   Genes: AP027764_1_4522 or AP027764_1_2457 or AP027764_1_2524 or AP027764_1_2703 or AP027764_1_2971 or AP027764_1_313 or AP027764_1_3453 or AP027764_1_4230

2. UTP phosphohydrolase, EC 3.6.1.15
   H2O + UTP => Phosphate + H+ + UDP  (cytosol)

3. Adenosine 5'-monophosphate phosphohydrolase, EC 3.1.3.5
   H2O + AMP => Phosphate + Adenosine  (cytosol)
   Genes: AP027764_1_1046 or AP027764_1_3159 or AP027764_1_3327 or AP027764_1_3432 or AP027764_1_372 or AP027764_1_3913

4. GTP phosphohydrolase (vesicle-releasing), EC 3.6.1.15
   H2O + GTP => Phosphate + H+ + GDP  (cytosol)

5. Cytidine-5'-monophosphate phosphohydrolase, EC 3.1.3.5
   H2O + CMP => Phosphate + Cytidine  (cytosol)
   Genes: AP027764_1_1046 or AP027764_1_3159 or AP027764_1_3327 or AP027764_1_3432 or AP027764_1_372 or AP027764_1_3913

6. UTP:ammonia ligase(ADP-forming), EC 6.3.4.2
   NH3 + ATP + UTP => Phosphate + 2 H+ + ADP + CTP  (cytosol)
   Genes: AP027764_1_1005

7. CTP phosphohydrolase, EC 3.6.1.15
   H2O + CTP => Phosphate + H+ + CDP  (cytosol)

8. UTP:L-glutamine amido-ligase (ADP-forming), EC 6.3.4.2
   H2O + ATP + L-Glutamine + UTP => Phosphate + 2 H+ + ADP + L-Glutamate + CTP  (cytosol)
   Genes: AP027764_1_1005

9. Thiamin diphosphate phosphohydrolase, EC 3.6.1.15
   H2O + TPP => Phosphate + 2 H+ + Thiamine phosphate  (cytosol)

10. ITP phosphohydrolase, EC 3.6.1.15
   H2O + ITP => Phosphate + H+ + IDP  (cytosol)

11. Uridine 5'-monophosphate phosphohydrolase, EC 3.1.3.5
   H2O + UMP => Phosphate + Uridine  (cytosol)
   Genes: AP027764_1_1046 or AP027764_1_3159 or AP027764_1_3327 or AP027764_1_3432 or AP027764_1_372 or AP027764_1_3913

12. Inosine 5'-monophosphate phosphohydrolase, EC 3.1.3.5
   H2O + IMP => Phosphate + Inosine  (cytosol)
   Genes: AP027764_1_1046 or AP027764_1_3159 or AP027764_1_3327 or AP027764_1_3432 or AP027764_1_372 or AP027764_1_3913

13. Guanosine 5'-monophosphate phosphohydrolase, EC 3.1.3.5
   H2O + GMP => Phosphate + Guanosine  (cytosol)
   Genes: AP027764_1_1046 or AP027764_1_3159 or AP027764_1_3327 or AP027764_1_3432 or AP027764_1_372 or AP027764_1_3913

14. Thymidylate 5'-phosphohydrolase, EC 3.1.3.5
   H2O + dTMP => Phosphate + Thymidine  (cytosol)
   Genes: AP027764_1_1046 or AP027764_1_3159 or AP027764_1_3327 or AP027764_1_3432 or AP027764_1_372 or AP027764_1_3913

15. 2'-Deoxyguanosine 5'-monophosphate phosphohydrolase, EC 3.1.3.5
   H2O + dGMP => Phosphate + Deoxyguanosine  (cytosol)
   Genes: AP027764_1_1046 or AP027764_1_3159 or AP027764_1_3327 or AP027764_1_3432 or AP027764_1_372 or AP027764_1_3913

16. 2'-Deoxyadenosine 5'-monophosphate phosphohydrolase, EC 3.1.3.5
   H2O + dAMP => Phosphate + Deoxyadenosine  (cytosol)
   Genes: AP027764_1_1046 or AP027764_1_3159 or AP027764_1_3327 or AP027764_1_3432 or AP027764_1_372 or AP027764_1_3913

17. 2'-Deoxyuridine 5'-monophosphate phosphohydrolase, EC 3.1.3.5
   H2O + dUMP => Phosphate + Deoxyuridine  (cytosol)
   Genes: AP027764_1_1046 or AP027764_1_3159 or AP027764_1_3327 or AP027764_1_3432 or AP027764_1_372 or AP027764_1_3913

18. NTP phosphohydrolase, EC 3.6.1.15
   H2O + NTP => Phosphate + H+ + NDP  (cytosol)

19. Nicotinamide ribonucleotide phosphohydrolase, EC 3.1.3.5
   H2O + Nicotinamide ribonucleotide => Phosphate + N-Ribosylnicotinamide  (cytosol)
   Genes: AP027764_1_1046 or AP027764_1_3159 or AP027764_1_3327 or AP027764_1_3432 or AP027764_1_372 or AP027764_1_3913

20. dUTP nucleotidohydrolase, EC 3.6.1.15
   H2O + dUTP => Phosphate + H+ + dUDP  (cytosol)

21. Xanthosine 5'-phosphate phosphohydrolase, EC 3.1.3.5
   H2O + XMP => Phosphate + Xanthosine  (cytosol)
   Genes: AP027764_1_1046 or AP027764_1_3159 or AP027764_1_3327 or AP027764_1_3432 or AP027764_1_372 or AP027764_1_3913

22. Nicotinate D-ribonucleotide phosphohydrolase, EC 3.1.3.5
   H2O + Nicotinate ribonucleotide => Phosphate + Nicotinate D-ribonucleoside  (cytosol)
   Genes: AP027764_1_1046 or AP027764_1_3159 or AP027764_1_3327 or AP027764_1_3432 or AP027764_1_372 or AP027764_1_3913

23. 5'-ribonucleotide phosphohydrolase, EC 3.1.3.5
   H2O + 5'-Ribonucleotide => Phosphate + H+ + Ribonucleoside  (cytosol)
   Genes: AP027764_1_1046 or AP027764_1_3159 or AP027764_1_3327 or AP027764_1_3432 or AP027764_1_372 or AP027764_1_3913

24. 5'-nucleotidase (dIMP), EC 3.1.3.5
   H2O + dIMP => Phosphate + Deoxyinosine  (cytosol)
   Genes: AP027764_1_1046 or AP027764_1_3159 or AP027764_1_3327 or AP027764_1_3432 or AP027764_1_372 or AP027764_1_3913

25. nucleoside-triphosphatase (dITP), EC 3.6.1.15
   H2O + dITP => Phosphate + H+ + dIDP  (cytosol)

26. nucleoside-triphosphatase (XTP), EC 3.6.1.15
   H2O + XTP => Phosphate + H+ + XDP  (cytosol)

27. nucleoside triphosphate phosphohydrolase, EC 3.6.1.15
   H2O + dGTP => Phosphate + H+ + dGDP  (cytosol)

28. nucleoside triphosphate phosphohydrolase, EC 3.6.1.15
   H2O + dATP => Phosphate + H+ + dADP  (cytosol)

29. nucleoside triphosphate phosphohydrolase, EC 3.6.1.15
   H2O + dCTP => Phosphate + H+ + dCDP  (cytosol)

30. dCDP nucleotidohydrolase, EC 3.6.1.9, 3.6.1.12, 3.6.1.65
   H2O + dCDP => Phosphate + 2 H+ + dCMP  (cytosol)
   Genes: AP027764_1_1542 or AP027764_1_2118 or AP027764_1_520

31. 2'-Deoxycytidine 5'-monophosphate phosphohydrolase, EC 3.1.3.5
   H2O + dCMP => Phosphate + Deoxycytidine  (cytosol)
   Genes: AP027764_1_1046 or AP027764_1_3159 or AP027764_1_3327 or AP027764_1_3432 or AP027764_1_372 or AP027764_1_3913

32. NUCLEOSIDE-TRIPHOSPHATASE-RXN, EC 3.6.1.15
   H2O + TTP => Phosphate + H+ + dTDP  (cytosol)